Organism: Rattus norvegicus
Category: Metabolite Pathway / Metabolic
Propagated by homology from SMP0023344

Description
A triglyceride (TG, triacylglycerol, TAG, or triacylglyceride) is an ester derived from glycerol and three fatty acids. Triglycerides are the main constituents of body fat in humans and other animals, as well as vegetable fat. They are also present in the blood to enable the bidirectional transference of adipose fat and blood glucose from the liver, and are a major component of human skin oils. (Wikipedia) De novo biosynthesis of triglycerides is also known as the phosphatidic acid pathway, and it is mainly associated with the liver and adipose tissue. All membrane-localized enzymes are coloured dark green in the image. First, dihydroxyacetone phosphate (or glycerone phosphate) from glycolysis is used by the cytosolic enzyme glycerol-3-phosphate dehydrogenase [NAD(+)] to synthesize sn-glycerol 3-phosphate. Second, the mitochondrial outer membrane enzyme glycerol-3-phosphate acyltransferase esterifies an acyl-group to the sn-1 position of sn-glycerol 3-phosphate to form 1-acyl-sn-glycerol 3-phosphate (lysophosphatidic acid or LPA). The next three steps are localized to the endoplasmic reticulum membrane. The enzyme 1-acyl-sn-glycerol-3-phosphate acyltransferase converts LPA into phosphatidic acid (1,2-diacyl-sn-glycerol 3-phosphate) by esterifying an acyl-group to the sn-2 position of the glycerol backbone. Next, magnesium-dependent phosphatidate phosphatase catalyzes the conversion of phosphatidic acid into diacylglycerol. Last, the enzyme diacylglycerol O-acyltransferase synthesizes triacylglycerol from diacylglycerol and a fatty acyl-CoA.

Proteins
Glycerol-3-phosphate dehydrogenase [NAD(+)], cytoplasmic (Gpd1, Q5I0F4)

Metabolites
Arachidonyl-CoA; Coenzyme A; DG(20:3(5Z,8Z,11Z)/20:4(8Z,11Z,14Z,17Z)/0:0); Dihydroxyacetone phosphate; Eicosatetraenoyl-CoA; Glycerol 3-phosphate; Hydrogen Ion; LysoPA(20:3(5Z,8Z,11Z)/0:0); Meadoyl-CoA; NAD; NADH; PA(20:3(5Z,8Z,11Z)/20:4(8Z,11Z,14Z,17Z)); Phosphate; TG(20:3(5Z,8Z,11Z)/20:4(8Z,11Z,14Z,17Z)/20:4(5Z,8Z,11Z,14Z)); Water

Reactions among these elements
1. Dihydroxyacetone phosphate + NADH => Glycerol 3-phosphate + NAD; enzyme: Glycerol-3-phosphate dehydrogenase [NAD(+)], cytoplasmic
2. Meadoyl-CoA + Glycerol 3-phosphate => Coenzyme A + LysoPA(20:3(5Z,8Z,11Z)/0:0); enzyme: Glycerol-3-phosphate acyltransferase (Gpat2)
3. LysoPA(20:3(5Z,8Z,11Z)/0:0) + Eicosatetraenoyl-CoA => Coenzyme A + PA(20:3(5Z,8Z,11Z)/20:4(8Z,11Z,14Z,17Z)); enzyme: 1-Acyl-sn-glycerol-3-phosphate acyltransferase
4. PA(20:3(5Z,8Z,11Z)/20:4(8Z,11Z,14Z,17Z)) + Water => DG(20:3(5Z,8Z,11Z)/20:4(8Z,11Z,14Z,17Z)/0:0) + Phosphate; enzyme: Phosphatidate phosphatase
5. DG(20:3(5Z,8Z,11Z)/20:4(8Z,11Z,14Z,17Z)/0:0) + Arachidonyl-CoA => TG(20:3(5Z,8Z,11Z)/20:4(8Z,11Z,14Z,17Z)/20:4(5Z,8Z,11Z,14Z)) + Coenzyme A; enzyme: Diacylglycerol O-acyltransferase

References
PMID 15057822, PMID 22673903

Pathway: De Novo Triacylglycerol Biosynthesis TG(20:3(5Z,8Z,11Z)/20:4(8Z,11Z,14Z,17Z)/20:4(5Z,8Z,11Z,14Z)) (SMP0172188)